De Novo Triacylglycerol Biosynthesis TG(16:1(9Z)/20:1(11Z)/20:1(11Z)) (SMP0015987, PW016862)

Organism: Homo sapiens
Category: Metabolite Pathway / Metabolic

Reactions and transport
1. NADH + Dihydroxyacetone phosphate + Hydrogen Ion => NAD + Glycerol 3-phosphate; catalysed by Glycerol-3-phosphate dehydrogenase [NAD(+)], cytoplasmic (GPD1)
2. Palmitoleyl-CoA + Glycerol 3-phosphate => Coenzyme A + LPA(16:1(9Z)/0:0); catalysed by Glycerol-3-phosphate acyltransferase 1, mitochondrial (GPAM)
3. Gondoyl-CoA + LPA(16:1(9Z)/0:0) => Coenzyme A + PA(16:1(9Z)/20:1(11Z)); catalysed by 1-acyl-sn-glycerol-3-phosphate acyltransferase alpha (AGPAT1)
4. PA(16:1(9Z)/20:1(11Z)) + Water => DG(16:1(9Z)/20:1(11Z)/0:0) + Phosphate; catalysed by Phosphatidate phosphatase LPIN1 (LPIN1)
5. Gondoyl-CoA + DG(16:1(9Z)/20:1(11Z)/0:0) => Coenzyme A + TG(16:1(9Z)/20:1(11Z)/20:1(11Z))[iso3]; catalysed by Diacylglycerol O-acyltransferase 1 (DGAT1)

Linked pathways
Glycolysis via Dihydroxyacetone phosphate

Proteins
Glycerol-3-phosphate acyltransferase 1, mitochondrial (GPAM, Q9HCL2); Glycerol-3-phosphate dehydrogenase [NAD(+)], cytoplasmic (GPD1, P21695); 1-acyl-sn-glycerol-3-phosphate acyltransferase alpha (AGPAT1, Q99943); Diacylglycerol O-acyltransferase 1 (DGAT1, O75907); Phosphatidate phosphatase LPIN1 (LPIN1, Q14693)

Metabolites
Coenzyme A; DG(16:1(9Z)/20:1(11Z)/0:0); Dihydroxyacetone phosphate; Glycerol 3-phosphate; Gondoyl-CoA; Hydrogen Ion; LPA(16:1(9Z)/0:0); NAD; NADH; PA(16:1(9Z)/20:1(11Z)); Palmitoleyl-CoA; Phosphate; TG(16:1(9Z)/20:1(11Z)/20:1(11Z))[iso3]; Water

Summary
A triglyceride (TG, triacylglycerol, TAG, or triacylglyceride) is an ester derived from glycerol and three fatty acids. Triglycerides are the main constituents of body fat in humans and other animals, as well as vegetable fat. They are also present in the blood to enable the bidirectional transference of adipose fat and blood glucose from the liver, and are a major component of human skin oils. (Wikipedia) De novo biosynthesis of triglycerides is also known as the phosphatidic acid pathway, and it is mainly associated with the liver and adipose tissue. All membrane-localized enzymes are coloured dark green in the image. First, dihydroxyacetone phosphate (or glycerone phosphate) from glycolysis is used by the cytosolic enzyme glycerol-3-phosphate dehydrogenase [NAD(+)] to synthesize sn-glycerol 3-phosphate. Second, the mitochondrial outer membrane enzyme glycerol-3-phosphate acyltransferase esterifies an acyl-group to the sn-1 position of sn-glycerol 3-phosphate to form 1-acyl-sn-glycerol 3-phosphate (lysophosphatidic acid or LPA). The next three steps are localized to the endoplasmic reticulum membrane. The enzyme 1-acyl-sn-glycerol-3-phosphate acyltransferase converts LPA into phosphatidic acid (1,2-diacyl-sn-glycerol 3-phosphate) by esterifying an acyl-group to the sn-2 position of the glycerol backbone. Next, magnesium-dependent phosphatidate phosphatase catalyzes the conversion of phosphatidic acid into diacylglycerol. Last, the enzyme diacylglycerol O-acyltransferase synthesizes triacylglycerol from diacylglycerol and a fatty acyl-CoA.

References
PMID 18238778, PMID 21873652, PMID 16214399, PMID 8944226, PMID 24549054, PMID 7772607, PMID 14702039, PMID 17974005